A KEGG organism pathway
Organism: Mycobacterium tuberculosis Erdman = ATCC 35801 (Prokaryotes > Bacteria > Actinomycetota > Mycobacterium)
Projected from a reference pathway through KEGG orthologs, so not all of it need apply to this organism.

## Reactions
  Cephalosporin C => (7R)-7-(5-Carboxy-5-oxopentanoyl)aminocephalosporinate. Cephalosporin C + H2O + Oxygen <=> (7R)-7-(5-Carboxy-5-oxopentanoyl)aminocephalosporinate + Ammonia + Hydrogen peroxide (R07400, EC 1.4.3.3). Catalysed by D-amino-acid oxidase: aao (ERDMAN_2097).
  Penicillin => Penicilloic acid. Penicillin + H2O <=> Penicilloic acid (R06363, EC 3.5.2.6). Catalysed by beta-lactamase class A: blaC (ERDMAN_2283).

The pathway described above: Penicillin and cephalosporin biosynthesis - Mycobacterium tuberculosis Erdman = ATCC 35801
KEGG pathway mtn00311
Class: Metabolism > Biosynthesis of other secondary metabolites

Penicillins (Penams) and cephalosporins (cephems) are beta-lactam antibiotics containing 6-aminopenicillanate (6-APA) and 7-aminocephalosporanate (7-ACA) nuclei, respectively. 6-APA and 7-ACA are key intermediates for a variety of semisynthetic penicillin and cephalosporin derivatives. Penicillins are produced only by fungi, while cephalosporins (including cephamycins) are produced by fungi and bacteria. Both antibiotics are synthesized from L-2-aminoadipate, L-cysteine and L-valine through a common pathway. It starts with the condensation of these three amino acids by the non-ribosomal peptide synthetase to form the tripeptide delta-(L-2-aminoadipyl)-L-cysteinyl-D-valine (ACV). The linear ACV tripeptide is then converted to bicyclic isopenicillin N by isopenicillin N synthase, in which the beta-lactam ring is formed. Isopenicillin N is the branch point of penicillin and cephalosporin pathways.
